Fatty Acid Degradation in Bartonella quintana str. Toulouse
Subsystem of 283165.4 (emmamglass/PATHGENN), a genome-scale metabolic model of Bartonella quintana str. Toulouse. It holds 7 reactions and 6 genes.
The model file names no subsystems; reactions are grouped by the subsystem or pathway that their identifiers have in BiGG, VMH, KEGG or MetaCyc, so a group may be only a fragment of its pathway.
Identifiers like bub:BW23_2748 are KEGG genes, often of other species, which seem to stand in for this genome's matching genes.

reaction | equation | compartment | EC | gene rule | PMID
rxn31412_c: Butanoyl-CoA:oxygen 2-oxidoreductase | Butyryl-CoA + FAD <=> Crotonyl-CoA + FADH2 | cytosol | 1.3.3.6, 1.3.8.1, 1.3.99.- | bub:BW23_2748 or fnu:FN1424 | -
rxn34630_c: Probable Enoyl-Coa Hydratase/Isomerase | H2O + Crotonyl-CoA <=> (S)-3-Hydroxybutyryl-CoA | cytosol | 4.2.1.-, 4.2.1.17, 4.2.1.55 | bvn:BVwin_07590 or dex:HWD60_13890 | -
rxn31441_c: Lauroyl-CoA:(acceptor) 2,3-oxidoreductase | (2E)-Dodecenoyl-CoA + FADH2 => Lauroyl-CoA + FAD | cytosol | 1.3.3.6, 1.3.99.-, 1.3.99.13 | bub:BW23_2748 | -
rxn31439_c: Octanoyl-CoA:oxygen 2-oxidoreductase | (2E)-Octenoyl-CoA + FADH2 => Octanoyl-CoA + FAD | cytosol | 1.3.3.6, 1.3.99.-, 1.3.99.13 | bub:BW23_2748 | -
rxn31451_c: Decanoyl-CoA:(acceptor) 2,3-oxidoreductase | (2E)-Decenoyl-CoA + FADH2 => Decanoyl-CoA + FAD | cytosol | 1.3.3.6, 1.3.99.-, 1.3.99.13 | bub:BW23_2748 | -
rxn05871_c: primary_alcohol:NAD+ oxidoreductase | 1-Alcohol + NAD <=> RCHO + NADH + H+ | cytosol | 1.1.1.1, 1.1.1.71 | bqu:BQ05280 | -
rxn15053_c: Aldehyde:NAD+ oxidoreductase | H2O + NAD + RCHO <=> Fatty acid + NADH + 2 H+ | cytosol | 1.2.1.3, 1.2.1.5 | bqu:BQ02840 | -

Genes: bub:BW23_2748, fnu:FN1424, bqu:BQ05280, bvn:BVwin_07590, dex:HWD60_13890, bqu:BQ02840